One subsystem of EMBL GEMs Lactobacillus crispatus ST1, a genome-scale metabolic model of Lactobacillus crispatus ST1: 5 reactions and 1 gene.
The model file names no subsystems; reactions are grouped by the subsystem or pathway that their identifiers have in BiGG, VMH, KEGG or MetaCyc, so a group may be only a fragment of its pathway.

reaction | equation | compartment | EC | gene rule | PMID
3,4DHBZt2 | 3,4-Dihydroxybenzoate [extracellular space] <=> 3,4-Dihydroxybenzoate [periplasm] | several | - | - | -
Adenosine transport via diffusion (extracellular to periplasm) | Adenosine [extracellular space] <=> Adenosine [periplasm] | several | - | - | -
Fe-enterobactin transport via ton system (extracellular) | Fe-enterobactin [extracellular space] + H+ [periplasm] => H+ [cytosol] + Fe-enterobactin [periplasm] | several | - | - | -
4-hydroxyphenylacetate transport via diffusion (extracellular to periplasm) | 4-Hydroxyphenylacetate [extracellular space] <=> 4-Hydroxyphenylacetate [periplasm] | several | - | E6A57_RS00955 | -
Uridine transport via diffusion (extracellular to periplasm) | Uridine [extracellular space] <=> Uridine [periplasm] | several | - | - | -

Subsystem: Transport, Outer Membrane